Pathway: Butanoate metabolism - Marinobacter sp. NP-4(2019)
KEGG pathway manp00650
Organism: Marinobacter sp. NP-4(2019) (Prokaryotes > Bacteria > other Gammaproteobacteria > Marinobacter)
Derived from the reference map by orthology, which does not show that the pathway is active here.
Class: Metabolism > Carbohydrate metabolism

GABA (gamma-Aminobutyrate) shunt (module M00027, complete in this genome)
Step 1: L-Glutamate => 4-Aminobutanoate. L-Glutamate <=> 4-Aminobutanoate + CO2 (R00261, EC 4.1.1.15). Catalysed by glutamate decarboxylase: panP (EHN06_18405).
Step 2: 4-Aminobutanoate <=> Succinate semialdehyde. 4-Aminobutanoate + 2-Oxoglutarate <=> Succinate semialdehyde + L-Glutamate (R01648, EC 2.6.1.19). Catalysed by 4-aminobutyrate aminotransferase: EHN06_05895; 4-aminobutyrate aminotransferase / (S)-3-amino-2-methylpropionate transaminase / 5-aminovalerate transaminase: gabT (EHN06_19660), gabT (EHN06_00130).
Step 3: Succinate semialdehyde => Succinate. Succinate semialdehyde + NAD+ + H2O <=> Succinate + NADH + H+ (R00713, EC 1.2.1.16). Catalysed by succinate-semialdehyde dehydrogenase / glutarate-semialdehyde dehydrogenase: EHN06_02860, EHN06_17765, EHN06_18700, EHN06_19655. Alternatively: Succinate semialdehyde + NADP+ + H2O <=> Succinate + NADPH + H+ (R00714, EC 1.2.1.16, 1.2.1.79). Catalysed by succinate-semialdehyde dehydrogenase / glutarate-semialdehyde dehydrogenase: EHN06_02860, EHN06_17765, EHN06_18700, EHN06_19655.

Ketone body biosynthesis, acetyl-CoA => acetoacetate/3-hydroxybutyrate/acetone (module M00088, partly present)
Step 1: Acetyl-CoA <=> Acetoacetyl-CoA. 2 Acetyl-CoA <=> CoA + Acetoacetyl-CoA (R00238, EC 2.3.1.9). Catalysed by acetyl-CoA C-acetyltransferase: EHN06_01560, EHN06_02510, EHN06_06875, EHN06_07810, EHN06_13410, EHN06_14020, EHN06_16760, EHN06_19035, EHN06_19715.
Step 2: Acetoacetyl-CoA + Acetyl-CoA => (S)-3-Hydroxy-3-methylglutaryl-CoA. Reaction R01978. No gene is listed for this step.
Step 3: (S)-3-Hydroxy-3-methylglutaryl-CoA => Acetoacetate + Acetyl-CoA. (S)-3-Hydroxy-3-methylglutaryl-CoA <=> Acetyl-CoA + Acetoacetate (R01360, EC 4.1.3.4). Catalysed by hydroxymethylglutaryl-CoA lyase: EHN06_06835.
Step 4: Acetoacetate <=> (R)-3-Hydroxybutanoate. (R)-3-Hydroxybutanoate + NAD+ <=> Acetoacetate + NADH + H+ (R01361, EC 1.1.1.30). Catalysed by 3-hydroxybutyrate dehydrogenase: EHN06_00540.
Step 5: From the product of step 3: Acetoacetate => Acetone. Reaction R01366. No gene is listed for this step.

Further reactions
Acetoacetate <=> Acetoacetyl-CoA. Succinyl-CoA + Acetoacetate <=> Succinate + Acetoacetyl-CoA (R00410, EC 2.8.3.5). Catalysed by 3-oxoacid CoA-transferase subunit A: EHN06_06615; 3-oxoacid CoA-transferase subunit B: EHN06_06610.
Acetoacetate => Acetoacetyl-CoA. ATP + Acetoacetate + CoA <=> AMP + Diphosphate + Acetoacetyl-CoA (R01357, EC 6.2.1.16). Catalysed by acetoacetyl-CoA synthetase: EHN06_00545.
Succinate <=> Fumarate. Quinone + Succinate <=> Hydroquinone + Fumarate (R02164, EC 1.3.5.1). Catalysed by succinate dehydrogenase flavoprotein subunit: EHN06_09380; succinate dehydrogenase iron-sulfur subunit: EHN06_09385; succinate dehydrogenase cytochrome b subunit: sdhC (EHN06_09370); succinate dehydrogenase membrane anchor subunit: sdhD (EHN06_09375).
(R)-Malate <=> Pyruvate. (R)-Malate + NAD+ <=> Pyruvate + CO2 + NADH + H+ (R00215, EC 1.1.1.83). Catalysed by tartrate dehydrogenase/decarboxylase / D-malate dehydrogenase: EHN06_05900.
Pyruvate => (S)-2-Acetolactate. (S)-2-Acetolactate + CO2 <=> 2 Pyruvate (R00226, EC 2.2.1.6). Catalysed by acetolactate synthase I/II/III large subunit: EHN06_04715, EHN06_06890, EHN06_10295, EHN06_17320; acetolactate synthase I/III small subunit: ilvN (EHN06_04720); acetolactate synthase II small subunit: EHN06_06885.
Butanal => Butanoyl-CoA. Butanal + CoA + NAD+ <=> Butanoyl-CoA + NADH + H+ (R01172, EC 1.2.1.10). Catalysed by acetaldehyde dehydrogenase: EHN06_02450, EHN06_02795.
Crotonoyl-CoA <=> (S)-3-Hydroxybutanoyl-CoA. (S)-3-Hydroxybutanoyl-CoA <=> Crotonoyl-CoA + H2O (R03026, EC 4.2.1.17). Catalysed by enoyl-CoA hydratase: EHN06_20175; 3-hydroxyacyl-CoA dehydrogenase / enoyl-CoA hydratase / 3-hydroxybutyryl-CoA epimerase: EHN06_07805; 3-hydroxyacyl-CoA dehydrogenase / enoyl-CoA hydratase / 3-hydroxybutyryl-CoA epimerase / enoyl-CoA isomerase: fadB (EHN06_09345).
(S)-3-Hydroxybutanoyl-CoA <=> Acetoacetyl-CoA. (S)-3-Hydroxybutanoyl-CoA + NAD+ <=> Acetoacetyl-CoA + NADH + H+ (R01975, EC 1.1.1.35). Catalysed by 3-hydroxyacyl-CoA dehydrogenase / enoyl-CoA hydratase / 3-hydroxybutyryl-CoA epimerase: EHN06_07805; 3-hydroxyacyl-CoA dehydrogenase / enoyl-CoA hydratase / 3-hydroxybutyryl-CoA epimerase / enoyl-CoA isomerase: fadB; 3-hydroxyacyl-CoA dehydrogenase: EHN06_01555, EHN06_19040, EHN06_19710.
(S)-3-Hydroxybutanoyl-CoA <=> (R)-3-Hydroxybutanoyl-CoA (R03276, EC 5.1.2.3). Catalysed by 3-hydroxyacyl-CoA dehydrogenase / enoyl-CoA hydratase / 3-hydroxybutyryl-CoA epimerase: EHN06_07805; 3-hydroxyacyl-CoA dehydrogenase / enoyl-CoA hydratase / 3-hydroxybutyryl-CoA epimerase / enoyl-CoA isomerase: fadB.
(R)-3-Hydroxybutanoyl-CoA <=> Acetoacetyl-CoA. (R)-3-Hydroxybutanoyl-CoA + NADP+ <=> Acetoacetyl-CoA + NADPH + H+ (R01977, EC 1.1.1.36). Catalysed by acetoacetyl-CoA reductase: phbB (EHN06_02870).
(R)-3-Hydroxybutanoyl-CoA <=> Crotonoyl-CoA. (R)-3-Hydroxybutanoyl-CoA <=> Crotonoyl-CoA + H2O (R03027, EC 4.2.1.55). Catalysed by 3-hydroxybutyryl-CoA dehydratase: EHN06_02880.
(R)-3-Hydroxybutanoyl-CoA <=> Poly-beta-hydroxybutyrate. n (R)-3-Hydroxybutanoyl-CoA <=> Poly-beta-hydroxybutyrate + n CoA (R04254, EC 2.3.1.304). Catalysed by poly[(R)-3-hydroxyalkanoate] polymerase subunit PhaC: phaC (EHN06_11830), EHN06_19525.
(R)-3-((R)-3-Hydroxybutanoyloxy)butanoate <=> (R)-3-Hydroxybutanoate. (R)-3-((R)-3-Hydroxybutanoyloxy)butanoate + H2O <=> 2 (R)-3-Hydroxybutanoate (R00048, EC 3.1.1.22). Catalysed by hydroxybutyrate-dimer hydrolase: EHN06_00515.
2-Hydroxyglutarate <=> 2-Hydroxyglutaryl-CoA. Acetyl-CoA + 2-Hydroxyglutarate <=> Acetate + 2-Hydroxyglutaryl-CoA (R04000, EC 2.8.3.12). Catalysed by glutaconate CoA-transferase, subunit A: EHN06_02050; glutaconate CoA-transferase, subunit B: EHN06_02045.
Glutaconyl-1-CoA => Crotonoyl-CoA. Glutaconyl-1-CoA <=> Crotonoyl-CoA + CO2 (R03028, EC 1.3.8.6, 7.2.4.5). Catalysed by carboxybiotin decarboxylase: EHN06_08345.

Modules complete in this genome
GABA (gamma-Aminobutyrate) shunt (M00027)
